One subsystem of AGORA2 Pseudomonas psychrophila HA 4, a genome-scale metabolic model of Pseudomonas psychrophila HA 4, version 2.01: 7 reactions and 11 genes.
Reactions are grouped by the subsystem they have in other AGORA2 strains.

reaction | equation | compartment | EC | gene rule | PMID
Sulfate adenyltransferase | ATP + GTP + H2O + sulfate => 5-adenylyl sulfate(2-) + GDP + phosphate + Diphosphate | cytoplasm | 2.7.7.4 | B347_RS0106110 and B347_RS0106100 | -
sulfite reductase (NADPH2) | 3 H2O + Hydrogen sulfide + 3 NADP+ <=> 5 H+ + 3 NADPH + Sulfite | cytoplasm | 1.8.2.2 | unknown gene and B347_RS0109955 | -
Thiosulfate Sulfurtransferase | hydrogen cyanide + thiosulfate(2-) <=> H+ + Sulfite + thiocyanate | cytoplasm | 2.8.1.1 | B347_RS0111385 | -
Taurine dioxygenase | 2-Oxoglutarate + O2 + Taurine => Aminoacetaldehyde + CO2 + H+ + Sulfite + Succinate | cytoplasm | 1.14.11.17 | B347_RS0107270 or B347_RS0116460 | -
FMN-dependent monooxygenase taurine | Reduced FMN + O2 + Taurine => Aminoacetaldehyde + FMN + H2O + H+ + Sulfite | cytoplasm | - | B347_RS0116420 or B347_RS0107440 | -
AMP,sulfite:thioredoxin-disulfide oxidoreductase(adenosine-5-phosphosulfate-forming) | H2O + Phosphoadenosine phosphosulfate + Reduced thioredoxin => AMP + 2 H+ + phosphate + Sulfite + Oxidized thioredoxin | cytoplasm | 1.8.4.10 | B347_RS0101645 and B347_RS0101645 | -
Thioredoxin reductase (EC 1.8.1.9) | H+ + NADPH + Oxidized thioredoxin <=> NADP+ + Reduced thioredoxin | cytoplasm | 1.8.1.9 | B347_RS0116860 or B347_RS0115130 | -

Subsystem: Sulfur metabolism